Cardiolipin Biosynthesis CL(15:0/15:0/21:0/21:0) (SMP0204462)

Organism: Homo sapiens
Category: Metabolic

Summary
Cardiolipin (CL) is an important component of the inner mitochondrial membrane where it constitutes about 20% of the total lipid composition. It is essential for the optimal function of numerous enzymes that are involved in mitochondrial energy metabolism (Wikipedia). Cardiolipin biosynthesis occurs mainly in the mitochondria, but there also exists an alternative synthesis route for CDP-diacylglycerol that takes place in the endoplasmic reticulum. This second route may supplement this pathway. All membrane-localized enzymes are coloured dark green in the image. First, dihydroxyacetone phosphate (or glycerone phosphate) from glycolysis is used by the cytosolic enzyme glycerol-3-phosphate dehydrogenase [NAD(+)] to synthesize sn-glycerol 3-phosphate. Second, the mitochondrial outer membrane enzyme glycerol-3-phosphate acyltransferase esterifies an acyl-group to the sn-1 position of sn-glycerol 3-phosphate to form 1-acyl-sn-glycerol 3-phosphate (lysophosphatidic acid or LPA). Third, the enzyme 1-acyl-sn-glycerol-3-phosphate acyltransferase converts LPA into phosphatidic acid (PA or 1,2-diacyl-sn-glycerol 3-phosphate) by esterifying an acyl-group to the sn-2 position of the glycerol backbone. PA is then transferred to the inner mitochondrial membrane to continue cardiolipin synthesis. Fourth, magnesium-dependent phosphatidate cytidylyltransferase catalyzes the conversion of PA into CDP-diacylglycerol. Fifth, CDP-diacylglycerol--glycerol-3-phosphate 3-phosphatidyltransferase synthesizes phosphatidylglycerophosphate (PGP). Sixth, phosphatidylglycerophosphatase and protein-tyrosine phosphatase dephosphorylates PGP to form phosphatidylglycerol (PG). Last, cardiolipin synthase catalyzes the synthesis of cardiolipin by transferring a phosphatidyl group from a second CDP-diacylglycerol to PG. It requires a divalent metal cation cofactor.

References
PMID 16678169, PMID 21173190, PMID 22409430, PMID 18238778, PMID 24549054, PMID 7772607, PMID 14702039, PMID 17974005